RNA degradation - Arthrobacter sp. NyZ413
KEGG pathway artn03018
Organism: Arthrobacter sp. NyZ413 (Prokaryotes > Bacteria > Actinomycetota > Arthrobacter)
The steps and any description are KEGG's general ones. This genome's genes are matched to them by orthology.
Class: Genetic Information Processing > Folding, sorting and degradation

Genes
  ABCW42_12625: Rne/Rng family ribonuclease [K08300; EC 3.1.26.12]
  eno (ABCW42_05950): (GenBank) phosphopyruvate hydratase [K01689; EC 4.2.1.11]
  ABCW42_07215: polyribonucleotide nucleotidyltransferase [K00962; EC 2.7.7.8]
  ABCW42_15930: DEAD/DEAH box helicase [K05592; EC 5.6.2.7]
  ABCW42_02840: RecQ family ATP-dependent DNA helicase [K03654; EC 5.6.2.4]
  rho (ABCW42_13700): (GenBank) transcription termination factor Rho [K03628]
  ABCW42_07295: ribonuclease J [K12574; EC 3.1.-.-]
  dnaK (ABCW42_18200): (GenBank) molecular chaperone DnaK [K04043]
  groL (ABCW42_04495): (GenBank) chaperonin GroEL [K04077; EC 5.6.1.7]
  groL (ABCW42_15150): (GenBank) chaperonin GroEL [K04077; EC 5.6.1.7]
  ABCW42_15785: RNA degradosome polyphosphate kinase [K00937; EC 2.7.4.1]
  ppk2 (ABCW42_01885): (GenBank) polyphosphate kinase 2 [K22468; EC 2.7.4.34]
